One subsystem of BiGGr 562_50217, a genome-scale metabolic model of Escherichia coli (genome 562.50217): 19 reactions and 25 genes.
The model file names no subsystems; reactions are grouped by the subsystem or pathway that their identifiers have in BiGG, VMH, KEGG or MetaCyc, so a group may be only a fragment of its pathway.

- H2O + N-(3-carboxylatopropionyl)-LL-2,6-diaminopimelate(2-) -> (2S,6S)-2,6-diaminopimelic acid dizwitterion + succinate(2-) in the cytosol. succinyl-diaminopimelate desuccinylase (EC 3.5.1.18), encoded by CPHJICIB_02857.
- (2S,6S)-2,6-diaminopimelic acid dizwitterion <-> meso-2,6-diaminopimelic acid dizwitterion in the cytosol. diaminopimelate epimerase (EC 5.1.1.7), encoded by CPHJICIB_01503.
- meso-2,6-diaminopimelic acid dizwitterion + hydron -> CO2 + L-lysinium(1+) in the cytosol. diaminopimelate decarboxylase (EC 4.1.1.20), encoded by CPHJICIB_02488.
- L-lysinium(1+) <-> (3S)-3,6-diammoniohexanoate in the cytosol. lysine 2,3-aminomutase (EC 5.4.3.2), encoded by CPHJICIB_01153.
- hydron + L-lysinium(1+) -> cadaverine(2+) + CO2 in the cytosol. lysine decarboxylase (EC 4.1.1.18), encoded by CPHJICIB_00693 or CPHJICIB_01169.
- ATP(4-) + L-homoserine -> ADP(3-) + hydron + O-phosphonato-L-homoserine(2-) in the cytosol. homoserine kinase (EC 2.7.1.39), encoded by CPHJICIB_00872.
- L-aspartate(1-) + ATP(4-) <-> 4-phosphonato-L-aspartic acid(2-) + ADP(3-) in the cytosol. aspartate kinase (EC 2.7.2.4), encoded by CPHJICIB_00873 or CPHJICIB_01364 or CPHJICIB_01277.
- L-aspartic acid 4-semialdehyde + NADP(3-) + phosphate <-> 4-phosphonato-L-aspartic acid(2-) + hydron + NADPH(4-) in the cytosol. aspartate-semialdehyde dehydrogenase (EC 1.2.1.11), encoded by CPHJICIB_01904.
- (S)-2,3-dihydrodipicolinate(2-) + hydron + NADPH(4-) -> NADP(3-) + (S)-2,3,4,5-tetrahydrodipicolinate(2-) in the cytosol. dihydrodipicolinate reductase (NADPH) (EC 1.3.1.26), encoded by CPHJICIB_00844.
- L-homoserine + NADP(3-) <-> L-aspartic acid 4-semialdehyde + hydron + NADPH(4-) in the cytosol. homoserine dehydrogenase (NADPH) (EC 1.1.1.3), encoded by CPHJICIB_01364 or CPHJICIB_00873.
- L-aspartic acid 4-semialdehyde + pyruvate -> (S)-2,3-dihydrodipicolinate(2-) + 2 H2O + hydron in the cytosol. dihydrodipicolinate synthase, encoded by CPHJICIB_02847.
- L-allothreonine zwitterion + NADP(3-) <-> L-2-amino-3-oxobutanoic acid + hydron + NADPH(4-) in the cytosol. L-allo-threonine dehydrogenase (EC 1.1.1.381), encoded by CPHJICIB_03887.
- L-2-amino-3-oxobutanoic acid + hydron -> ammonioacetone + CO2 in the cytosol. L-2-amino-3-oxobutanoate decarboxylation (spontaneous) (EC 1.1.1.381), spontaneous (no gene).
- ammonioacetone + hydron + NADH(2-) <-> (2R)-2-hydroxypropylammonium + NAD(1-) in the cytosol. aminopropanol dehydrogenase reversible (EC 1.1.1.75, 2.3.1.37), encoded by CPHJICIB_01359.
- H2O + succinyl-CoA(5-) + (S)-2,3,4,5-tetrahydrodipicolinate(2-) -> coenzyme A(4-) + L-2-succinylamino-6-oxoheptanedioate(3-) in the cytosol. tetrahydrodipicolinate succinylase (EC 2.3.1.117), encoded by CPHJICIB_00714.
- 2-oxoglutarate(2-) + N-(3-carboxylatopropionyl)-LL-2,6-diaminopimelate(2-) <-> L-glutamate(1-) + L-2-succinylamino-6-oxoheptanedioate(3-) in the cytosol. succinyldiaminopimelate transaminase (EC 2.6.1.17), encoded by CPHJICIB_01975 or CPHJICIB_04145 or CPHJICIB_03718 or CPHJICIB_02684 or CPHJICIB_04522.
- H2O + O-phosphonato-L-threonine(2-) -> phosphate + L-threonine zwitterion in the periplasm. phospho-L-threonine phosphatase (periplasmic) (EC 3.1.3), encoded by CPHJICIB_01242 or CPHJICIB_00514.
- L-allothreonine zwitterion -> acetaldehyde + glycine in the cytosol. L-allo-Threonine Aldolase, encoded by CPHJICIB_02769 or CPHJICIB_04559.
- L-threonine zwitterion -> acetaldehyde + glycine in the cytosol. Threonine aldolase (EC 4.1.2.48, 4.1.2.5), encoded by CPHJICIB_02769 or CPHJICIB_04559.

Subsystem: Threonine and Lysine Metabolism